Path2Models BMID000000142706: Aflatoxin biosynthesis
Organism: Lactococcus lactis subsp. lactis (strain CV56)
1 reaction and 4 genes.
The model assigns no subsystems; reactions are grouped by the KEGG pathway of their KEGG reaction, so a group may be only a fragment of its pathway. Arrows are two-way because the pipeline did not curate directions.

reaction | equation | compartment | EC | gene rule | PMID
Acetyl-CoA:carbon-dioxide ligase (ADP-forming) | H(+) + malonyl-CoA(5-) + ADP + phosphate <-> acetyl-CoA(4-) + ATP + bicarbonate | intracellular | 6.4.1.2 | CVCAS_0739 or CVCAS_0742 or CVCAS_0743 or CVCAS_0744 | -